# Cardiolipin Biosynthesis CL(16:1(9Z)/20:2(11Z,14Z)/18:2(9Z,12Z)/20:2(11Z,14Z)) (SMP0210657)

Organism: Homo sapiens
Category: Metabolite Pathway / Metabolic

## Reactions among these elements
1. Dihydroxyacetone phosphate + NADH => Glycerol 3-phosphate + NAD; catalyst: Glycerol-3-phosphate dehydrogenase [NAD(+)], cytoplasmic (GPD1)
2. LysoPA(16:1(9Z)/0:0) + Eicosadienoyl-CoA => Coenzyme A + PA(16:1(9Z)/20:2(11Z,14Z)); catalyst: 1-Acyl-sn-glycerol-3-phosphate acyltransferase epsilon

## Proteins
Glycerol-3-phosphate dehydrogenase [NAD(+)], cytoplasmic (GPD1, P21695); 1-Acyl-sn-glycerol-3-phosphate acyltransferase epsilon (AGPAT5, Q9NUQ2); Phosphatidate cytidylyltransferase 2 (CDS2, O95674); CDP-diacylglycerol--glycerol-3-phosphate 3-phosphatidyltransferase, mitochondrial (PGS1, Q32NB8); Phosphatidylglycerophosphatase and protein-tyrosine phosphatase 1 (PTPMT1, Q8WUK0); Cardiolipin synthase (CRLS1, Q9UJA2); Glycerol-3-phosphate acyltransferase

## Genes in the diagram
GPAM

## Metabolites
Coenzyme A; Cytidine monophosphate; Cytidine triphosphate; Dihydroxyacetone phosphate; Eicosadienoyl-CoA; Glycerol 3-phosphate; Hydrogen Ion; LysoPA(16:1(9Z)/0:0); NAD; NADH; PA(16:1(9Z)/20:2(11Z,14Z)); PG(16:0/16:0); Phosphate; Pyrophosphate; Water

## Summary
Cardiolipin (CL) is an important component of the inner mitochondrial membrane where it constitutes about 20% of the total lipid composition. It is essential for the optimal function of numerous enzymes that are involved in mitochondrial energy metabolism (Wikipedia). Cardiolipin biosynthesis occurs mainly in the mitochondria, but there also exists an alternative synthesis route for CDP-diacylglycerol that takes place in the endoplasmic reticulum. This second route may supplement this pathway. All membrane-localized enzymes are coloured dark green in the image. First, dihydroxyacetone phosphate (or glycerone phosphate) from glycolysis is used by the cytosolic enzyme glycerol-3-phosphate dehydrogenase [NAD(+)] to synthesize sn-glycerol 3-phosphate. Second, the mitochondrial outer membrane enzyme glycerol-3-phosphate acyltransferase esterifies an acyl-group to the sn-1 position of sn-glycerol 3-phosphate to form 1-acyl-sn-glycerol 3-phosphate (lysophosphatidic acid or LPA). Third, the enzyme 1-acyl-sn-glycerol-3-phosphate acyltransferase converts LPA into phosphatidic acid (PA or 1,2-diacyl-sn-glycerol 3-phosphate) by esterifying an acyl-group to the sn-2 position of the glycerol backbone. PA is then transferred to the inner mitochondrial membrane to continue cardiolipin synthesis. Fourth, magnesium-dependent phosphatidate cytidylyltransferase catalyzes the conversion of PA into CDP-diacylglycerol. Fifth, CDP-diacylglycerol--glycerol-3-phosphate 3-phosphatidyltransferase synthesizes phosphatidylglycerophosphate (PGP). Sixth, phosphatidylglycerophosphatase and protein-tyrosine phosphatase dephosphorylates PGP to form phosphatidylglycerol (PG). Last, cardiolipin synthase catalyzes the synthesis of cardiolipin by transferring a phosphatidyl group from a second CDP-diacylglycerol to PG. It requires a divalent metal cation cofactor.

## References
PMID 16678169, PMID 21173190, PMID 22409430, PMID 18238778, PMID 24549054, PMID 7772607, PMID 14702039, PMID 17974005